One subsystem of Clostridium sp. 7_2_43FAA (cgj-tang/MAMBO_MCMC_run), a genome-scale metabolic model of Clostridium sp.: 3 reactions and 4 genes.
The model file names no subsystems; reactions are grouped by the subsystem or pathway that their identifiers have in BiGG, VMH, KEGG or MetaCyc, so a group may be only a fragment of its pathway.

1. Allatoin transport in via proton symport
   Allantoin [extracellular] + H+ [extracellular] <-> Allantoin [cytosol] + H+ [cytosol]
   Genes: 0000000.0.peg.1369 or 0000000.0.peg.2070

2. deoxyadenosine kinase, EC 2.7.1.76
   ATP + 2-deoxyadenosine -> ADP + dAMP(2-) + H+  (cytosol)
   Genes: 0000000.0.peg.2318

3. nucleoside-diphosphate kinase (ATP:IDP), EC 2.7.4.6
   ATP + IDP(3-) <-> ADP + ITP(3-)  (cytosol)
   Genes: 0000000.0.peg.2395

Subsystem: Purine metabolism